Valine, leucine, and isoleucine metabolism in Mogibacterium timidum ATCC 33093
Subsystem of AGORA 1.03 Mogibacterium timidum ATCC 33093, a genome-scale metabolic model of Mogibacterium timidum ATCC 33093. It holds 10 reactions and 3 genes.

reaction | equation | compartment | EC | gene rule | PMID
3 hydroxyisobutyrate dehydrogenase | 3-hydroxy-2-methylpropanoate + NAD+ => 2-methyl-3-oxopropanoate + H+ + NADH | cytosol | - | g.212219.CDS.101 | -
3-isopropylmalate dehydrogenase (EC 1.1.1.85) | 3-Carboxy-2-hydroxy-4-methylpentanoate + NAD+ <=> 3-Carboxy-4-methyl-2-oxopentanoate + H+ + NADH | cytosol | - | g.212219.CDS.121 or g.212219.CDS.121 | -
2-Oxo-4-methyl-3-carboxypentanoate decarboxylation | 3-Carboxy-4-methyl-2-oxopentanoate + H+ => 4-methyl-2-oxopentanoate + CO2 | cytosol | 1.1.1.85 | g.212219.CDS.121 | -
L-leucine:NAD+ oxidoreductase(deaminating) | H2O + L-leucine + NAD+ <=> 4-methyl-2-oxopentanoate + H+ + NADH + Ammonium | cytosol | 1.4.1.9 | unknown gene | -
2-oxoisovalerate dehydrogenase (acylating; 4-methyl-2-oxopentaoate) | 4-methyl-2-oxopentanoate + CoA + NAD+ <=> CO2 + Isovaleryl-CoA + NADH | cytosol | 1.2.1, 1.2.1.25 | unknown gene | -
ile-L[c]:nad[c]+ oxidoreductase(deaminating) | H2O + L-isoleucine + NAD+ <=> 3-methyl-2-oxopentanoate + H+ + NADH + Ammonium | cytosol | - | unknown gene | -
2-oxoisovalerate dehydrogenase (acylating; 3-methyl-2-oxopentanoate) | 3-methyl-2-oxopentanoate + CoA + NAD+ => 2-methylbutanoyl-CoA(4-) + CO2 + NADH | cytosol | 1.2.1, 1.2.1.25 | unknown gene | -
(S)-2-methylbutanoyl-CoA:oxygen 2,3-oxidoreductase | 2 2-methylbutanoyl-CoA(4-) + O2 => 2 2-methylcrotonoyl-CoA(4-) + 2 H2O | cytosol | 1.3.99.2 | g.212219.CDS.1642 | -
2-oxoisovalerate dehydrogenase (acylating; 3-methyl-2-oxobutanoate) | 3-methyl-2-oxobutanoate + CoA + NAD+ => CO2 + isobutyryl-CoA(4-) + NADH | cytosol | 1.2.1.25 | - | -
acyl-CoA dehydrogenase (Isobutiryl-CoA) | 2 isobutyryl-CoA(4-) + O2 => 2 2-Methylprop-2-enoyl-CoA + 2 H2O | cytosol | 1.3.99.2 | g.212219.CDS.1642 | -

Genes: g.212219.CDS.1642, g.212219.CDS.101, g.212219.CDS.121